One subsystem of blankName (saracardoso/Metabolic_Models), a genome-scale metabolic model of Homo sapiens: 8 reactions and 205 genes.

reaction | equation | compartment | EC | gene rule | PMID
MAR07624 | [protein]-omega-N-(ADP-D-ribosyl)-L-arginine + H2O => [protein]-L-arginine + ADP-ribose | cytosol | 3.2.2.19 | ADPRH | - Closed in the default model.
MAR07622 | [protein]-L-arginine + H2O => [protein]-L-citrulline + NH4+ | cytosol | 3.5.3.15 | PADI2 or PADI3 or PADI1 or PADI4 or PADI6 | - Closed in the default model.
MAR09735 | [protein]-L-citrulline + H2O => [protein] + citrulline | cytosol | - | - | - Closed in the default model.
MAR07282 | [protein] + asparagine => [protein]-L-asparagine + H2O | cytosol | - | - | - Closed in the default model.
MAR07621 | [protein] + arginine => [protein]-L-arginine + H2O | cytosol | - | - | - Closed in the default model.
MAR07626 | H2O + N(omega)-(ADP-D-ribosyl)-L-arginine => ADP-ribose + arginine | cytosol | 3.2.2.19 | ADPRH | - Closed in the default model.
MAR07617 | [protein]-L-tyrosine + ATP => [protein]-tyrosine-phosphate + ADP + H+ | cytosol | 2.7.10.1, 2.7.10.2, 2.7.12.1, 2.7.12.2 | (ERBB2 and EGFR) or (MAP2K2 and MAP2K1) or (PTK2B and EPHA1 and LCK) or (FLT4 and KDR) or FGR or MATK or DYRK4 or BTK or FYN or CLK1 or INSRR or MUSK or MAP2K3 or EPHA3 or ROS1 or STYK1 or TNK2 or LTK or ERBB3 or MAP2K4 or TIE1 or FGFR2 or FGFR3 or TESK2 or EPHA8 or TXK or MAP2K7 or FGFR1 or EPHA6 or TYRO3 or JAK2 or ABL1 or PTK6 or HCK or BMX or FLT1 or CSK or DYRK1B or TYK2 or JAK3 or MET or EPHB6 or TESK1 or MAP2K6 or FRK or PTK7 or TTK or CLK4 or ITK or PDGFRB or ZAP70 or EPHA4 or TEK or FLT3 or SRMS or DYRK2 or EPHB2 or PDGFRA or EPHA7 or TEC or BLK or MAP2K5 or IGF1R or NTRK3 or LMTK3 or EPHA2 or ABL2 or DYRK3 or EPHA5 or NTRK2 or FER or MERTK or EPHB1 or KIT or DYRK1A or FGFR4 or JAK1 or DDR2 or RYK or MST1R or LMTK2 or SYK or RET or AXL or SPRYD3 or PBK or ROR2 or PTK2 or ALK or INSR or PEAK1 or TNK1 or YES1 or CLK2 or ERBB4 or CLK3 or FES or CSF1R or EPHB3 or EPHA10 or ROR1 or EPHB4 or SRC or NTRK1 or DDR1 or INSL3 or LYN or PRAG1 | - Closed in the default model.
MAR07618 | [protein]-tyrosine-phosphate + H2O => [protein]-L-tyrosine + Pi | cytosol | 3.1.3.48 | PTPRN or PTPRU or EYA2 or PTPN3 or PTPN21 or PTPN18 or PTPN23 or CDC14A or DUSP13B or PTPRH or PTPRC or CDC14B or DUSP12 or SSH1 or PTPN4 or MTMR3 or CDKN3 or CDC25B or EYA1 or PTPRS or PTPRZ1 or DUSP3 or PTPMT1 or PTPN5 or DUSP16 or PTPN6 or PTP4A1 or EYA4 or EPM2A or DUSP22 or DNAJC6 or DUSP1 or DUSP4 or PTPRB or PTPN12 or STYXL1 or DUSP9 or PTPRE or PTPRA or DUSP26 or PTPN22 or DUSP5 or DUSP6 or SSH2 or PTPRF or DUSP10 or ACP1 or PTPN7 or DUSP11 or PTPRG or PTPRJ or DUSP15 or PTPRO or PTPN14 or PTPRK or PTPRR or PTPRD or PTPRN2 or DUSP2 or PTPDC1 or EYA3 or CDC25C or DUSP23 or DUSP19 or PTPN13 or CDC25A or DUSP7 or DUSP18 or PTPN9 or FRMPD2 or SSH3 or PTPRM or PTPN2 or PTPN11 or PTP4A2 or PTP4A3 or DUSP8 or DUSP28 or DUSP29 or DUSP21 or PTPRT or PTPN1 or STYXL2 or CHMP4A or TPTE or DUSP14 | - Closed in the default model.

Subsystem: Protein modification